Triacylglycerol metabolism TG(12:0/14:1(9Z)/18:0) (PW007663)

Organism: Saccharomyces cerevisiae S288C
Source: YMDB

Proteins:
Diacylglycerol O-acyltransferase 1 (DGA1, YOR245C, Q08650); Probable 1-acyl-sn-glycerol-3-phosphate acyltransferase (SLC1, YDL052C, P33333); Glycerol-3-phosphate O-acyltransferase 1 (GPT1, YBL011W, P32784); Glycerol-3-phosphate O-acyltransferase 2 (GPT2, YKR067W, P36148); Lysophospholipid acyltransferase (ALE1, YOR175C, Q08548); CTP-dependent diacylglycerol kinase 1 (DGK1, YOR311C, Q12382); Sterol esterase TGL1 (TGL1, YKL140W, P34163); Lipase 2 (TGL2, YDR058C, P54857); Lipase 3 (TGL3, YMR313C, P40308); Lipase 5 (TGL5, YOR081C, Q12043); Lipase 4 (TGL4, YKR089C, P36165); Monoglyceride lipase (YJU3, YKL094W, P28321); Phosphatidic acid phosphohydrolase 1 (PAH1, YMR165C, P32567); Lysophosphatidic acid:oleoyl-CoA acyltransferase 1 (LOA1, YPR139C, Q06508)

Metabolites:
Coenzyme A; CDP; Palmitic acid; Glycerol 3-phosphate; Cytidine triphosphate; Glycerol; cerotic acid; hydron; water; phosphate; PA(16:0/16:1(9Z)); DG(12:0/18:0/0:0); LPA(12:0/0:0); PA(12:0/18:0); TG(12:0/14:1(9Z)/18:0); MG(14:1(9Z)/0:0/0:0)

Reactions of these enzymes among the pathway's metabolites:
1. DG(12:0/18:0/0:0) + Cytidine triphosphate => PA(12:0/18:0) + Hydrogen Ion + CDP; enzyme: CTP-dependent diacylglycerol kinase 1 (DGK1)
2. PA(12:0/18:0) + Water => DG(12:0/18:0/0:0) + Phosphate; enzyme: Phosphatidic acid phosphohydrolase 1 (PAH1)
3. DG(12:0/18:0/0:0) + water => hydron + Palmitic acid + MG(14:1(9Z)/0:0/0:0); enzyme: Lipase 3 (TGL3)
4. MG(14:1(9Z)/0:0/0:0) + water => Palmitic acid + hydron + Glycerol; enzyme: Monoglyceride lipase (YJU3)